One subsystem of Pichia stipitis (ModelSEED/ModelSEEDDatabase), a genome-scale metabolic model of Scheffersomyces stipitis: 55 reactions.

1. uptake of xylose
   D-Xylose [b] => D-xylose [e]

2. Uptake of Inositol
   myo-inositol [b] => myo-Inositol [c]

Boundary reactions, b, leaves the system: Oxygen; alpha-D-Glucose; NH3; Glycerol; L-Arabinose; D-Mannose; (R)-Lactate; (S)-Lactate; (S)(+)-Allantoin; Biotin; Cellobiose; Chitin; Ethanol; Nitrate; (9Z)-Octadecenoic acid; Orthophosphate; Pyruvate; Sulfate; D-Sorbitol; Sulfur; alpha,alpha-Trehalose; Acyl-carrier protein; beta-D-Fructose; CoA; Fe2+; Formate.

Boundary reactions, e, leaves the system: CO2; Biomass; Ethanol; Urea; L-Tyrosine.

Boundary reactions, e, both ways: Acetate; H2O.

Boundary reactions, b, both ways: L-Alanine; L-Proline; L-Methionine; L-Arginine; L-Lysine; L-Asparagine; L-Aspartate; L-Cysteine; L-Glutamine; L-Glutamate; Glycine; L-Histidine; L-Isoleucine; L-Leucine; L-Ornithine; L-Phenylalanine; L-Serine; L-Threonine; L-Tryptophan; L-Valine.

Subsystem: Exchange reaction